Pathway: Sulfoquinovose metabolism - Achromobacter xylosoxidans NH44784-1996
KEGG pathway axo00566
Organism: Achromobacter xylosoxidans NH44784-1996 (Prokaryotes > Bacteria > Betaproteobacteria > Achromobacter)
Projected from a reference pathway through KEGG orthologs, so not all of it need apply to this organism.

## Reactions
  6-Deoxy-6-sulfo-D-fructose => 6-Deoxy-6-sulfo-D-fructose 1-phosphate. ATP + 6-Deoxy-6-sulfo-D-fructose <=> ADP + 6-Deoxy-6-sulfo-D-fructose 1-phosphate (R10970, EC 2.7.1.184). Catalysed by sulfofructose kinase: NH44784_012391.
  Links (S)-3-Sulfolactate and 3-Sulfopyruvate. (S)-3-Sulfolactate + NAD+ <=> 3-Sulfopyruvate + NADH + H+ (R05693, EC 1.1.1.310). Catalysed by (S)-sulfolactate dehydrogenase: NH44784_017141.
  (2R)-3-Sulfolactate <=> 3-Sulfopyruvate. (2R)-3-Sulfolactate + NAD+ <=> 3-Sulfopyruvate + NADH + H+ (R07136, EC 1.1.1.37). Catalysed by malate dehydrogenase: NH44784_004521.
  Links (2R)-3-Sulfolactate and 3-Sulfopyruvate. (2R)-3-Sulfolactate + NADP+ <=> 3-Sulfopyruvate + NADPH + H+ (R07137, EC 1.1.1.338). Catalysed by (2R)-3-sulfolactate dehydrogenase (NADP+): NH44784_017151.
  Links (2R)-3-Sulfolactate and Pyruvate. (2R)-3-Sulfolactate <=> Pyruvate + HSO3- (R07633, EC 4.4.1.24). Catalysed by (2R)-sulfolactate sulfo-lyase subunit alpha: NH44784_017111; (2R)-sulfolactate sulfo-lyase subunit beta: NH44784_017121.
